One subsystem of AGORA2 Streptococcus sanguinis SK408, a genome-scale metabolic model of Streptococcus sanguinis SK408, version 2.01: 8 reactions and 9 genes.

reaction | equation | compartment | EC | gene rule | PMID
D-Glutamate hydro-lyase (cyclizing) | D-Glutamate ⇌ 5-Oxo-D-proline + H2O | cytosol | - | WP_002917027.1 or HMPREF9391_RS09835 | -
glutamate racemase | D-Glutamate ⇌ L-glutamate | cytosol | 5.1.1.3 | 888818.3.46.peg | -
L-Alanine Transaminase | 2-Oxoglutarate + L-alanine ⇌ L-glutamate + Pyruvate | cytosol | 2.6.1.2 | 888818.3.1278.peg | -
ATP:L-glutamate 1-phosphotransferase | ATP + L-glutamate + H+ ⇌ ADP + L-Glutamyl 1-phosphate | cytosol | - | WP_002918189.1 or HMPREF9391_RS00935 | -
Glutamine Synthetase | ATP + L-glutamate + Ammonium → ADP + L-glutamine + H+ + phosphate | cytosol | 6.3.1.2 | 888818.3.1618_18.peg | -
L-Glutamate:NADP+ oxidoreductase (transaminating) | 2 L-glutamate + NADP+ ⇌ 2-Oxoglutarate + L-glutamine + H+ + NADPH | cytosol | 1.4.1.13 | unknown gene and HMPREF9391_RS11040 | -
glutamate dehydrogenase (NADP) | L-glutamate + H2O + NADP+ ⇌ 2-Oxoglutarate + H+ + NADPH + Ammonium | cytosol | 1.4.1.4 | 888818.3.1553_8.peg | -
1-pyrroline-5-carboxylate dehydrogenase | 1-Pyrroline-5-carboxylate + 2 H2O + NAD+ → L-glutamate + H+ + NADH | cytosol | 1.5.1.12 | - | -

Subsystem: Glutamate metabolism